Nitrogen cycle - Segatella baroniae
KEGG pathway sbao01310
Organism: Segatella baroniae (Prokaryotes > Bacteria > Bacteroidota > Segatella)
The steps and any description are KEGG's general ones. This genome's genes are matched to them by orthology.
Only part of this genome's gene assignments is listed here.
Class: Pathway map

Reactions:
- Nitrogen => Ammonia. 16 ATP + Nitrogen + 8 Reduced ferredoxin + 8 H+ + 16 H2O <=> 16 Orthophosphate + 16 ADP + 8 Oxidized ferredoxin + 2 Ammonia + Hydrogen (R05185, EC 1.18.6.1). Catalysed by nitrogenase iron protein NifH: nifH (L6469_11420).
